Pyruvate metabolism in an organism or community that the file does not name
Subsystem of E. coli iJR904 (bioasp/meneco-pp), a genome-scale metabolic model of an organism or community that the file does not name. It holds 6 reactions.
The model file names no subsystems; reactions are grouped by the subsystem or pathway that their identifiers have in BiGG, VMH, KEGG or MetaCyc, so a group may be only a fragment of its pathway.

- Acetate + ATP C10H12N5O13P3 <=> ADP C10H12N5O10P2 + Acetyl phosphate in the cytosol. Acetate kinase (EC 2.7.2.1, 2.7.2.15), no gene assigned.
- Acetyl-CoA + Phosphate <=> Acetyl phosphate + Coenzyme A in the cytosol. Phosphotransacetylase (EC 2.3.1.8), no gene assigned.
- Ethanol + Nicotinamide adenine dinucleotide <=> H+ + Acetaldehyde + Nicotinamide adenine dinucleotide - reduced in the cytosol. Alcohol dehydrogenase (ethanol) (EC 1.1.1.1, 1.1.1.71), no gene assigned.
- Acetaldehyde + Coenzyme A + Nicotinamide adenine dinucleotide <=> H+ + Acetyl-CoA + Nicotinamide adenine dinucleotide - reduced in the cytosol. Acetaldehyde dehydrogenase (acetylating) (EC 1.2.1.10), no gene assigned.
- Formate + H+ => CO2 + Hydrogen in the cytosol. Formate-hydrogen lyase, no gene assigned.
- lac-D + Nicotinamide adenine dinucleotide <=> Pyruvate + H+ + Nicotinamide adenine dinucleotide - reduced in the cytosol. D-lactate dehydrogenase (EC 1.1.1.28), no gene assigned.